Butanoate metabolism in Enterococcus gallinarum EG2
Subsystem of AGORA 1.03 Enterococcus gallinarum EG2, a genome-scale metabolic model of Enterococcus gallinarum EG2. It holds 4 reactions and 2 genes.

1. acetolactate decarboxylase (ACLDC), EC 4.1.1.5
   (S)-2-Acetolactate + proton -> (R)-Acetoin + carbon dioxide  (cytosol)
   Genes: g.2381.peg.1980

2. acetoin dehydrogenase (ACTD), EC 1.1.1.303
   (R)-Acetoin + Nicotinamide adenine dinucleotide -> Diacetyl + proton + Nicotinamide adenine dinucleotide - reduced  (cytosol)
   Genes: g.2381.peg.557

3. acetoin dehydrogenase complex (ACTNDH)
   (R)-Acetoin + Coenzyme A + Nicotinamide adenine dinucleotide <-> acetaldehyde + Acetyl-CoA + proton + Nicotinamide adenine dinucleotide - reduced  (cytosol)

4. R R butanediol dehydrogenase (BTDD_RR), EC 1.1.1.4
   R R 2 3 Butanediol + Nicotinamide adenine dinucleotide <-> (R)-Acetoin + proton + Nicotinamide adenine dinucleotide - reduced  (cytosol)
   Genes: g.2381.peg.557

Genes: g.2381.peg.1980, g.2381.peg.557